# Fatty acid metabolism - Leptotrichia sp. oral taxon 498
KEGG pathway leq01212
Organism: Leptotrichia sp. oral taxon 498 (Prokaryotes > Bacteria > Fusobacteriota > Leptotrichia)
Derived from the reference map by orthology, which does not show that the pathway is active here.
Class: Pathway map

Fatty acid biosynthesis, elongation (module M00083, complete in this genome)
(1) Acetyl-[acyl-carrier protein] + Malonyl-[acyl-carrier protein] => Acetoacetyl-[acp]. Acetyl-[acyl-carrier protein] + Malonyl-[acyl-carrier protein] <=> Acetoacetyl-[acp] + CO2 + Acyl-carrier protein (R04355, EC 2.3.1.179). Catalysed by 3-oxoacyl-[acyl-carrier-protein] synthase II: BCB68_10190.
(2) Acetoacetyl-[acp] => (3R)-3-Hydroxybutanoyl-[acyl-carrier protein]. (3R)-3-Hydroxybutanoyl-[acyl-carrier protein] + NADP+ <=> Acetoacetyl-[acp] + NADPH + H+ (R04533, EC 1.1.1.100). Catalysed by 3-oxoacyl-[acyl-carrier protein] reductase: BCB68_01385, BCB68_06370.
(3) (3R)-3-Hydroxybutanoyl-[acyl-carrier protein] => But-2-enoyl-[acyl-carrier protein]. (3R)-3-Hydroxybutanoyl-[acyl-carrier protein] <=> But-2-enoyl-[acyl-carrier protein] + H2O (R04428, EC 4.2.1.59). Catalysed by 3-hydroxyacyl-[acyl-carrier-protein] dehydratase: BCB68_09285.
(4) But-2-enoyl-[acyl-carrier protein] => Butyryl-[acp]. Butyryl-[acp] + NAD+ <=> But-2-enoyl-[acyl-carrier protein] + NADH + H+ (R04429, EC 1.3.1.9). Catalysed by enoyl-[acyl-carrier protein] reductase / trans-2-enoyl-CoA reductase (NAD+): BCB68_09325; enoyl-[acyl-carrier protein] reductase II: BCB68_04480.
(5) Butyryl-[acp] + Malonyl-[acyl-carrier protein] => 3-Oxohexanoyl-[acp]. Butyryl-[acp] + Malonyl-[acyl-carrier protein] <=> 3-Oxohexanoyl-[acp] + CO2 + Acyl-carrier protein (R04952, EC 2.3.1.179). Catalysed by 3-oxoacyl-[acyl-carrier-protein] synthase II: BCB68_10190.
(6) 3-Oxohexanoyl-[acp] => (3R)-3-Hydroxyhexanoyl-[acyl-carrier protein]. (3R)-3-Hydroxyhexanoyl-[acyl-carrier protein] + NADP+ <=> 3-Oxohexanoyl-[acp] + NADPH + H+ (R04953, EC 1.1.1.100). Catalysed by 3-oxoacyl-[acyl-carrier protein] reductase: BCB68_01385, BCB68_06370.
(7) (3R)-3-Hydroxyhexanoyl-[acyl-carrier protein] => trans-Hex-2-enoyl-[acp]. (3R)-3-Hydroxyhexanoyl-[acyl-carrier protein] <=> trans-Hex-2-enoyl-[acp] + H2O (R04954, EC 4.2.1.59). Catalysed by 3-hydroxyacyl-[acyl-carrier-protein] dehydratase: BCB68_09285.
(8) trans-Hex-2-enoyl-[acp] => Hexanoyl-[acp]. Hexanoyl-[acp] + NAD+ <=> trans-Hex-2-enoyl-[acp] + NADH + H+ (R04955, EC 1.3.1.9). Catalysed by enoyl-[acyl-carrier protein] reductase / trans-2-enoyl-CoA reductase (NAD+): BCB68_09325; enoyl-[acyl-carrier protein] reductase II: BCB68_04480.
(9) Hexanoyl-[acp] + Malonyl-[acyl-carrier protein] => 3-Oxooctanoyl-[acp]. Hexanoyl-[acp] + Malonyl-[acyl-carrier protein] <=> 3-Oxooctanoyl-[acp] + CO2 + Acyl-carrier protein (R04957, EC 2.3.1.179). Catalysed by 3-oxoacyl-[acyl-carrier-protein] synthase II: BCB68_10190.
(10) 3-Oxooctanoyl-[acp] => (3R)-3-Hydroxyoctanoyl-[acyl-carrier protein]. (3R)-3-Hydroxyoctanoyl-[acyl-carrier protein] + NADP+ <=> 3-Oxooctanoyl-[acp] + NADPH + H+ (R04536, EC 1.1.1.100). Catalysed by 3-oxoacyl-[acyl-carrier protein] reductase: BCB68_01385, BCB68_06370.
(11) (3R)-3-Hydroxyoctanoyl-[acyl-carrier protein] => trans-Oct-2-enoyl-[acp]. (3R)-3-Hydroxyoctanoyl-[acyl-carrier protein] <=> trans-Oct-2-enoyl-[acp] + H2O (R04537, EC 4.2.1.59). Catalysed by 3-hydroxyacyl-[acyl-carrier-protein] dehydratase: BCB68_09285.
(12) trans-Oct-2-enoyl-[acp] => Octanoyl-[acp]. Octanoyl-[acp] + NAD+ <=> trans-Oct-2-enoyl-[acp] + NADH + H+ (R04958, EC 1.3.1.9). Catalysed by enoyl-[acyl-carrier protein] reductase / trans-2-enoyl-CoA reductase (NAD+): BCB68_09325; enoyl-[acyl-carrier protein] reductase II: BCB68_04480.
(13) Octanoyl-[acp] + Malonyl-[acyl-carrier protein] => 3-Oxodecanoyl-[acp]. Octanoyl-[acp] + Malonyl-[acyl-carrier protein] <=> 3-Oxodecanoyl-[acp] + CO2 + Acyl-carrier protein (R04960, EC 2.3.1.179). Catalysed by 3-oxoacyl-[acyl-carrier-protein] synthase II: BCB68_10190.
(14) 3-Oxodecanoyl-[acp] => (3R)-3-Hydroxydecanoyl-[acyl-carrier protein]. (3R)-3-Hydroxydecanoyl-[acyl-carrier protein] + NADP+ <=> 3-Oxodecanoyl-[acp] + NADPH (R04534, EC 1.1.1.100). Catalysed by 3-oxoacyl-[acyl-carrier protein] reductase: BCB68_01385, BCB68_06370.
(15) (3R)-3-Hydroxydecanoyl-[acyl-carrier protein] => trans-Dec-2-enoyl-[acp]. (3R)-3-Hydroxydecanoyl-[acyl-carrier protein] <=> trans-Dec-2-enoyl-[acp] + H2O (R04535, EC 4.2.1.59). Catalysed by 3-hydroxyacyl-[acyl-carrier-protein] dehydratase: BCB68_09285.
(16) trans-Dec-2-enoyl-[acp] => Decanoyl-[acp]. Decanoyl-[acp] + NAD+ <=> trans-Dec-2-enoyl-[acp] + NADH + H+ (R04961, EC 1.3.1.9). Catalysed by enoyl-[acyl-carrier protein] reductase / trans-2-enoyl-CoA reductase (NAD+): BCB68_09325; enoyl-[acyl-carrier protein] reductase II: BCB68_04480.
(17) Decanoyl-[acp] + Malonyl-[acyl-carrier protein] => 3-Oxododecanoyl-[acp]. Decanoyl-[acp] + Malonyl-[acyl-carrier protein] <=> 3-Oxododecanoyl-[acp] + CO2 + Acyl-carrier protein (R04963, EC 2.3.1.179). Catalysed by 3-oxoacyl-[acyl-carrier-protein] synthase II: BCB68_10190.
(18) 3-Oxododecanoyl-[acp] => (3R)-3-Hydroxydodecanoyl-[acyl-carrier protein]. (3R)-3-Hydroxydodecanoyl-[acyl-carrier protein] + NADP+ <=> 3-Oxododecanoyl-[acp] + NADPH + H+ (R04964, EC 1.1.1.100). Catalysed by 3-oxoacyl-[acyl-carrier protein] reductase: BCB68_01385, BCB68_06370.
(19) (3R)-3-Hydroxydodecanoyl-[acyl-carrier protein] => trans-Dodec-2-enoyl-[acp]. (3R)-3-Hydroxydodecanoyl-[acyl-carrier protein] <=> trans-Dodec-2-enoyl-[acp] + H2O (R04965, EC 4.2.1.59). Catalysed by 3-hydroxyacyl-[acyl-carrier-protein] dehydratase: BCB68_09285.
(20) trans-Dodec-2-enoyl-[acp] => Dodecanoyl-[acyl-carrier protein]. Dodecanoyl-[acyl-carrier protein] + NAD+ <=> trans-Dodec-2-enoyl-[acp] + NADH + H+ (R04724, EC 1.3.1.9). Catalysed by enoyl-[acyl-carrier protein] reductase / trans-2-enoyl-CoA reductase (NAD+): BCB68_09325; enoyl-[acyl-carrier protein] reductase II: BCB68_04480.
(21) Dodecanoyl-[acyl-carrier protein] + Malonyl-[acyl-carrier protein] => 3-Oxotetradecanoyl-[acp]. Dodecanoyl-[acyl-carrier protein] + Malonyl-[acyl-carrier protein] <=> 3-Oxotetradecanoyl-[acp] + CO2 + Acyl-carrier protein (R04726, EC 2.3.1.179). Catalysed by 3-oxoacyl-[acyl-carrier-protein] synthase II: BCB68_10190.
(22) 3-Oxotetradecanoyl-[acp] => (3R)-3-Hydroxytetradecanoyl-[acyl-carrier protein]. (3R)-3-Hydroxytetradecanoyl-[acyl-carrier protein] + NADP+ <=> 3-Oxotetradecanoyl-[acp] + NADPH + H+ (R04566, EC 1.1.1.100). Catalysed by 3-oxoacyl-[acyl-carrier protein] reductase: BCB68_01385, BCB68_06370.
(23) (3R)-3-Hydroxytetradecanoyl-[acyl-carrier protein] => trans-Tetradec-2-enoyl-[acp]. (3R)-3-Hydroxytetradecanoyl-[acyl-carrier protein] <=> trans-Tetradec-2-enoyl-[acp] + H2O (R04568, EC 4.2.1.59). Catalysed by 3-hydroxyacyl-[acyl-carrier-protein] dehydratase: BCB68_09285.
(24) trans-Tetradec-2-enoyl-[acp] => Tetradecanoyl-[acp]. Tetradecanoyl-[acp] + NAD+ <=> trans-Tetradec-2-enoyl-[acp] + NADH + H+ (R04966, EC 1.3.1.9). Catalysed by enoyl-[acyl-carrier protein] reductase / trans-2-enoyl-CoA reductase (NAD+): BCB68_09325; enoyl-[acyl-carrier protein] reductase II: BCB68_04480.
(25) Tetradecanoyl-[acp] + Malonyl-[acyl-carrier protein] => 3-Oxohexadecanoyl-[acp]. Tetradecanoyl-[acp] + Malonyl-[acyl-carrier protein] <=> 3-Oxohexadecanoyl-[acp] + CO2 + Acyl-carrier protein (R04968, EC 2.3.1.179). Catalysed by 3-oxoacyl-[acyl-carrier-protein] synthase II: BCB68_10190.
(26) 3-Oxohexadecanoyl-[acp] => (3R)-3-Hydroxypalmitoyl-[acyl-carrier protein]. (3R)-3-Hydroxypalmitoyl-[acyl-carrier protein] + NADP+ <=> 3-Oxohexadecanoyl-[acp] + NADPH + H+ (R04543, EC 1.1.1.100). Catalysed by 3-oxoacyl-[acyl-carrier protein] reductase: BCB68_01385, BCB68_06370.
(27) (3R)-3-Hydroxypalmitoyl-[acyl-carrier protein] => trans-Hexadec-2-enoyl-[acp]. (3R)-3-Hydroxypalmitoyl-[acyl-carrier protein] <=> trans-Hexadec-2-enoyl-[acp] + H2O (R04544, EC 4.2.1.59). Catalysed by 3-hydroxyacyl-[acyl-carrier-protein] dehydratase: BCB68_09285.
(28) trans-Hexadec-2-enoyl-[acp] => Hexadecanoyl-[acp]. Hexadecanoyl-[acp] + NAD+ <=> trans-Hexadec-2-enoyl-[acp] + NADH + H+ (R04969, EC 1.3.1.9). Catalysed by enoyl-[acyl-carrier protein] reductase / trans-2-enoyl-CoA reductase (NAD+): BCB68_09325; enoyl-[acyl-carrier protein] reductase II: BCB68_04480.

Fatty acid biosynthesis, initiation (module M00082, complete in this genome)
(1) Acetyl-CoA => Malonyl-CoA. ATP + Acetyl-CoA + HCO3- <=> ADP + Orthophosphate + Malonyl-CoA (R00742, EC 6.4.1.2). Catalysed by acetyl-CoA carboxylase, biotin carboxylase subunit: BCB68_00490; acetyl-CoA carboxylase carboxyl transferase subunit alpha: BCB68_00050; acetyl-CoA carboxylase carboxyl transferase subunit beta: BCB68_00055; acetyl-CoA carboxylase biotin carboxyl carrier protein: BCB68_00495, BCB68_05045.
(2) Malonyl-CoA => Malonyl-[acyl-carrier protein]. Malonyl-CoA + Acyl-carrier protein <=> CoA + Malonyl-[acyl-carrier protein] (R01626, EC 2.3.1.39). Catalysed by [acyl-carrier-protein] S-malonyltransferase: BCB68_10200.
(3) From the substrate of step 1: Acetyl-CoA => Acetyl-[acyl-carrier protein]. Reaction R01624. No gene is listed for this step.
(4) Acetyl-[acyl-carrier protein] + Malonyl-[acyl-carrier protein] => Acetoacetyl-[acp]. Reaction R04355 (BCB68_10190), as in step 1 of module M00083.
- Alternative to steps 3-4: Acetyl-CoA + Malonyl-[acyl-carrier protein] => Acetoacetyl-[acp]. Acetyl-CoA + Malonyl-[acyl-carrier protein] <=> Acetoacetyl-[acp] + CoA + CO2 (R10707, EC 2.3.1.180). Catalysed by 3-oxoacyl-[acyl-carrier-protein] synthase III: BCB68_10210.

Further reactions
- Hexadecanoic acid => Palmitoyl-CoA. ATP + Hexadecanoic acid + CoA <=> AMP + Palmitoyl-CoA + Diphosphate (R01280, EC 6.2.1.3). Catalysed by long-chain-fatty-acid---CoA ligase: BCB68_04335.
- Hexadecanoyl-[acp] => 3-Oxostearoyl-[acp]. Hexadecanoyl-[acp] + Malonyl-[acyl-carrier protein] <=> 3-Oxostearoyl-[acp] + Acyl-carrier protein + CO2 (R07762, EC 2.3.1.179). Catalysed by 3-oxoacyl-[acyl-carrier-protein] synthase II: BCB68_10190.
- 3-Oxostearoyl-[acp] => (3R)-3-Hydroxyoctadecanoyl-[acyl-carrier protein]. 3-Oxostearoyl-[acp] + NADPH + H+ <=> (3R)-3-Hydroxyoctadecanoyl-[acyl-carrier protein] + NADP+ (R07763, EC 1.1.1.100). Catalysed by 3-oxoacyl-[acyl-carrier protein] reductase: BCB68_01385, BCB68_06370.
- (3R)-3-Hydroxyoctadecanoyl-[acyl-carrier protein] => (2E)-Octadecenoyl-[acp]. (3R)-3-Hydroxyoctadecanoyl-[acyl-carrier protein] <=> (2E)-Octadecenoyl-[acp] + H2O (R07764, EC 2.3.1.-, 4.2.1.-). Catalysed by 3-hydroxyacyl-[acyl-carrier-protein] dehydratase: BCB68_09285.
- (2E)-Octadecenoyl-[acp] => Octadecanoyl-[acyl-carrier protein]. (2E)-Octadecenoyl-[acp] + NADH + H+ <=> Octadecanoyl-[acyl-carrier protein] + NAD+ (R07765, EC 1.3.1.9). Catalysed by enoyl-[acyl-carrier protein] reductase II: BCB68_04480.

Modules complete in this genome
- beta-Oxidation, acyl-CoA synthesis (M00086)
- Fatty acid biosynthesis, initiation (M00082)
- Fatty acid biosynthesis, elongation (M00083)

Related pathways
- Citrate cycle (TCA cycle)
